Cardiolipin Biosynthesis CL(18:1(9Z)/20:4(5Z,8Z,11Z,14Z)/20:4(5Z,8Z,11Z,14Z)/16:1(9Z)) (SMP0079337, PW080353)

Organism: Bos taurus
Category: Metabolic

Description:
Cardiolipin (CL) is an important component of the inner mitochondrial membrane where it constitutes about 20% of the total lipid composition. It is essential for the optimal function of numerous enzymes that are involved in mitochondrial energy metabolism. (Wikipedia) Cardiolipin biosynthesis occurs mainly in the mitochondria, but there also exists an alternative synthesis route for CDP-diacylglycerol that takes place in the endoplasmic reticulum. This second route may supplement this pathway. All membrane-localized enzymes are coloured dark green in the image. First, dihydroxyacetone phosphate (or glycerone phosphate) from glycolysis is used by the cytosolic enzyme glycerol-3-phosphate dehydrogenase [NAD(+)] to synthesize sn-glycerol 3-phosphate. Second, the mitochondrial outer membrane enzyme glycerol-3-phosphate acyltransferase esterifies an acyl-group to the sn-1 position of sn-glycerol 3-phosphate to form 1-acyl-sn-glycerol 3-phosphate (lysophosphatidic acid or LPA). Third, the enzyme 1-acyl-sn-glycerol-3-phosphate acyltransferase converts LPA into phosphatidic acid (PA or 1,2-diacyl-sn-glycerol 3-phosphate) by esterifying an acyl-group to the sn-2 position of the glycerol backbone. PA is then transferred to the inner mitochondrial membrane to continue cardiolipin synthesis. Fourth, magnesium-dependent phosphatidate cytidylyltransferase catalyzes the conversion of PA into CDP-diacylglycerol. Fifth, CDP-diacylglycerol--glycerol-3-phosphate 3-phosphatidyltransferase synthesizes phosphatidylglycerophosphate (PGP). Sixth, phosphatidylglycerophosphatase and protein-tyrosine phosphatase dephosphorylates PGP to form phosphatidylglycerol (PG). Last, cardiolipin synthase catalyzes the synthesis of cardiolipin by transferring a phosphatidyl group from a second CDP-diacylglycerol to PG. It requires a divalent metal cation cofactor.

Proteins:
Glycerol-3-phosphate dehydrogenase [NAD(+)], cytoplasmic (GPD1, Q5EA88); Phosphatidate cytidylyltransferase 2 (CDS2, A0JNC1); Dihydroxyacetone phosphate acyltransferase (GNPAT, A4IF87); CDP-diacylglycerol--glycerol-3-phosphate 3-phosphatidyltransferase, mitochondrial (PGS1, Q2KJ28); CRLS1 protein (CRLS1, A5PJS7); Protein tyrosine phosphatase, mitochondrial 1 (PTPMT1, Q2NKZ7); 1-acyl-sn-glycerol-3-phosphate acyltransferase delta (AGPAT4, Q5E9R2)

Metabolites:
Arachidonyl-CoA; CDP-DG(18:1(9Z)/20:4(5Z,8Z,11Z,14Z)); CDP-DG(20:4(5Z,8Z,11Z,14Z)/16:1(9Z)); CL(18:1(9Z)/20:4(5Z,8Z,11Z,14Z)/20:4(5Z,8Z,11Z,14Z)/16:1(9Z)); Coenzyme A; Cytidine monophosphate; Cytidine triphosphate; Dihydroxyacetone phosphate; Glycerol 3-phosphate; Hydrogen Ion; LPA(18:1(9Z)/0:0); NAD; NADH; Oleoyl-CoA; PA(18:1(9Z)/20:4(5Z,8Z,11Z,14Z)); PG(18:1(9Z)/20:4(5Z,8Z,11Z,14Z)); PGP(18:1(9Z)/20:4(5Z,8Z,11Z,14Z)); Phosphate; Pyrophosphate; Water

Reactions:
1. NADH + Dihydroxyacetone phosphate + Hydrogen Ion => NAD + Glycerol 3-phosphate; enzyme: Glycerol-3-phosphate dehydrogenase [NAD(+)], cytoplasmic (GPD1)
2. Oleoyl-CoA + Glycerol 3-phosphate => Coenzyme A + LPA(18:1(9Z)/0:0); enzyme: Dihydroxyacetone phosphate acyltransferase (GNPAT)
3. LPA(18:1(9Z)/0:0) + Arachidonyl-CoA => PA(18:1(9Z)/20:4(5Z,8Z,11Z,14Z)) + Coenzyme A; enzyme: 1-acyl-sn-glycerol-3-phosphate acyltransferase delta (AGPAT4)
4. Transport: PA(18:1(9Z)/20:4(5Z,8Z,11Z,14Z)) [Mitochondrial Outer Membrane] => PA(18:1(9Z)/20:4(5Z,8Z,11Z,14Z)) [Mitochondrial Inner Membrane]
5. PA(18:1(9Z)/20:4(5Z,8Z,11Z,14Z)) + Cytidine triphosphate => CDP-DG(18:1(9Z)/20:4(5Z,8Z,11Z,14Z)) + Pyrophosphate; enzyme: Phosphatidate cytidylyltransferase 2 (CDS2); EC 2.7.7.41
6. CDP-DG(18:1(9Z)/20:4(5Z,8Z,11Z,14Z)) + Glycerol 3-phosphate => Cytidine monophosphate + PGP(18:1(9Z)/20:4(5Z,8Z,11Z,14Z)); enzyme: CDP-diacylglycerol--glycerol-3-phosphate 3-phosphatidyltransferase, mitochondrial (PGS1); EC 2.7.8.5
7. Water + PGP(18:1(9Z)/20:4(5Z,8Z,11Z,14Z)) => Phosphate + PG(18:1(9Z)/20:4(5Z,8Z,11Z,14Z)); enzyme: Protein tyrosine phosphatase, mitochondrial 1 (PTPMT1)
8. CDP-DG(20:4(5Z,8Z,11Z,14Z)/16:1(9Z)) + PG(18:1(9Z)/20:4(5Z,8Z,11Z,14Z)) => Cytidine monophosphate + CL(18:1(9Z)/20:4(5Z,8Z,11Z,14Z)/20:4(5Z,8Z,11Z,14Z)/16:1(9Z)); enzyme: CRLS1 protein (CRLS1)

Linked pathways:
Glycolysis via Dihydroxyacetone phosphate